One subsystem of Microcystis_aeruginosa_PCC_9717_net_KBase_model (jackmeersman/ComputationalBiologyResearch), a genome-scale metabolic model of Microcystis aeruginosa PCC 9717: 14 reactions and 23 genes.
The model file names no subsystems; reactions are grouped by the subsystem or pathway that their identifiers have in BiGG, VMH, KEGG or MetaCyc, so a group may be only a fragment of its pathway.

- H2O + O2 + L-Aspartate => NH3 + H2O2 + Oxaloacetate in the cytosol_0. L-Aspartic acid:oxygen oxidoreductase (deaminating) (EC 1.4.3.16, 1.4.3.2), encoded by kb|g.24957.CDS.2919.
- 2-Oxoglutarate + L-Aspartate <=> L-Glutamate + Oxaloacetate in the cytosol_0. L-Aspartate:2-oxoglutarate aminotransferase (EC 2.6.1.1), encoded by kb|g.24957.CDS.3065 or kb|g.24957.CDS.167 or kb|g.24957.CDS.189 or kb|g.24957.CDS.449 or kb|g.24957.CDS.2090.
- L-Glutamine + D-fructose-6-phosphate <=> L-Glutamate + D-Glucosamine phosphate in the cytosol_0. L glutamine D fructose 6 phosphate isomerase deaminating (EC 2.6.1.16), encoded by kb|g.24957.CDS.2978.
- 2 H2O + NAD + 1-Pyrroline-5-carboxylate <=> NADH + L-Glutamate + H+ in the cytosol_0. S 1 pyrroline 5 carboxylate NAD oxidoreductase (EC 1.5.1.12), encoded by kb|g.24957.CDS.2973.
- ATP + NH3 + L-Glutamate => ADP + Phosphate + L-Glutamine + H+ in the cytosol_0. L-Glutamate:ammonia ligase (ADP-forming) (EC 6.3.1.2), encoded by ((kb|g.24957.CDS.5581)) or ((kb|g.24957.CDS.1005)).
- H2O + L-Glutamine => NH3 + L-Glutamate in the cytosol_0. L-Glutamine amidohydrolase (EC 3.5.1.2, 3.5.1.38, 6.3.5.4), encoded by ((kb|g.24957.CDS.3432 or kb|g.24957.CDS.3347)) or ((kb|g.24957.CDS.4017)).
- H2O + NADP + L-Glutamate <=> NADPH + NH3 + 2-Oxoglutarate + H+ in the cytosol_0. L-Glutamate:NADP+ oxidoreductase (deaminating) (EC 1.4.1.3, 1.4.1.4), encoded by kb|g.24957.CDS.3453.
- NADP + 2 L-Glutamate <=> NADPH + 2-Oxoglutarate + L-Glutamine + H+ in the cytosol_0. L-Glutamate:NADP+ oxidoreductase (transaminating) (EC 1.4.1.13), encoded by (kb|g.24957.CDS.5289) and (kb|g.24957.CDS.3143).
- L-Glutamate + H+ => CO2 + GABA in the cytosol_0. L glutamate 1 carboxy lyase 4 aminobutanoate forming (EC 4.1.1.15), encoded by kb|g.24957.CDS.2131.
- H2O + NAD + 4-Oxobutanoate => NADH + Succinate + 2 H+ in the cytosol_0. Succinate-semialdehyde:NAD+ oxidoreductase (EC 1.2.1.16, 1.2.1.24), encoded by kb|g.24957.CDS.3017.
- H2O + 2 ATP + CO2 + NH3 <=> 2 ADP + Phosphate + 3 H+ + Carbamoylphosphate in the cytosol_0. Carbon dioxide ammonia ligase ADP forming carbamate phosphorylating (EC 6.3.4.16, 6.3.4.16-), encoded by kb|g.24957.CDS.3914.
- H2O + NAD + L-Alanine <=> NADH + NH3 + Pyruvate + H+ in the cytosol_0. L-Alanine:NAD+ oxidoreductase (deaminating) (EC 1.4.1.1), encoded by kb|g.24957.CDS.3885.
- ATP + L-Aspartate + Citrulline <=> PPi + AMP + 2 H+ + L-Argininosuccinate in the cytosol_0. L-Citrulline:L-aspartate ligase (AMP-forming) (EC 6.3.4.5), encoded by kb|g.24957.CDS.2283.
- L-Argininosuccinate <=> L-Arginine + Fumarate in the cytosol_0. 2 Nomega L argininosuccinate arginine lyase fumarate forming (EC 4.3.2.1), encoded by kb|g.24957.CDS.1659 or kb|g.24957.CDS.1800.

Genes: kb|g.24957.CDS.2919, kb|g.24957.CDS.1659, kb|g.24957.CDS.1800, kb|g.24957.CDS.2978, kb|g.24957.CDS.2973, kb|g.24957.CDS.3017, kb|g.24957.CDS.5581, kb|g.24957.CDS.1005, kb|g.24957.CDS.3914, kb|g.24957.CDS.3432, kb|g.24957.CDS.3347, kb|g.24957.CDS.4017, kb|g.24957.CDS.3453, kb|g.24957.CDS.3885, kb|g.24957.CDS.3065, kb|g.24957.CDS.167, kb|g.24957.CDS.189, kb|g.24957.CDS.449, kb|g.24957.CDS.2090, kb|g.24957.CDS.2131, kb|g.24957.CDS.2283, kb|g.24957.CDS.5289, kb|g.24957.CDS.3143

Subsystem: Alanine, aspartate and glutamate metabolism